One subsystem of AGORA2 Escherichia coli NE098, a genome-scale metabolic model of Escherichia coli NE098, version 2.01: 9 reactions and 11 genes.

1. Ferrochelatase, Cytosol
   Fe2+ + Protoporphyrin -> 2 H+ + Protoheme  (cytosol)
   Genes: BC02_RS03475

2. Heme O synthase, EC 2.5.1.-
   Farnesyl diphosphate + H2O + Protoheme -> Heme O + Diphosphate  (cytosol)
   Genes: BC02_RS03240

3. glutamate-1-semialdehyde aminotransferase, EC 5.4.3.8
   L-Glutamate 1-semialdehyde <-> 5-Amino-4-oxopentanoate  (cytosol)
   Genes: BC02_RS01495

4. Porphobilinogen Synthase, EC 4.2.1.24
   2 5-Amino-4-oxopentanoate -> 2 H2O + H+ + Porphobilinogen  (cytosol)
   Genes: BC02_RS02920

5. Hydroxymethylbilane Synthase, EC 2.5.1.61, 4.3.1.8
   H2O + 4 Porphobilinogen -> Hydroxymethylbilane + 4 Ammonium  (cytosol)
   Genes: BC02_RS24985

6. Uroporphyrinogen-Iii Synthase, EC 4.2.1.75
   Hydroxymethylbilane -> H2O + Uroporphyrinogen III  (cytosol)
   Genes: (WP_000026069.1 or BC02_RS24980) or (WP_001275870.1 or BC02_RS02740)

7. Uroporphyrinogen Decarboxylase (Uroporphyrinogen Iii), EC 4.1.1.37
   4 H+ + Uroporphyrinogen III -> 4 CO2 + Coproporphyrinogen III  (cytosol)
   Genes: BC02_RS26025

8. Coproporphyrinogen Oxidase (O2 Required), EC 1.3.3.3
   Coproporphyrinogen III + 2 H+ + O2 -> 2 CO2 + 2 H2O + Protoporphyrinogen IX  (cytosol)
   Genes: BC02_RS17560

9. uroporphyrinogen decarboxylase (uroporphyrinogen I), EC 4.1.1.37
   UroporphyrinogenI + 4 H+ -> 4 CO2 + Coproporphyrinogen I  (cytosol)
   Genes: BC02_RS26025

Subsystem: Heme synthesis